Butanoate metabolism in an organism or community that the file does not name
Subsystem of SRR9206390.asm1 (Gibbons-Lab/2021_microbiome_course_data), a genome-scale metabolic model of an organism or community that the file does not name. It holds 17 reactions and 16 genes.
The model file names no subsystems; reactions are grouped by the subsystem or pathway that their identifiers have in BiGG, VMH, KEGG or MetaCyc, so a group may be only a fragment of its pathway.

1. AAAN
   Acetaldehyde + Acetyl-CoA + H+ + NADH ⇌ S-acetoin + CoA + NAD+  (cytosol)
   Genes: k141_45_79 and k141_45_82

2. Alcohol dehydrogenase (butanol) NADP depnedent, EC 1.1.1.-, 1.1.1.1, 1.1.1.188, 1.1.1.2, 1.1.1.21
   Butanol + NADP+ → Butanal + H+ + NADPH  (cytosol)
   Genes: k141_25_21

3. Butanol synthase, EC 1.1.1.-
   Butanal + H+ + NADH ⇌ 1-Butanol + NAD+  (cytosol)
   Genes: k141_18_36 or k141_22_1 or k141_25_21 or k141_36_14 or k141_40_57

4. Butanol synthase (NADPH), EC 1.1.1.-, 1.1.1.1, 1.1.1.188, 1.1.1.2, 1.1.1.21
   Butanal + H+ + NADPH → 1-Butanol + NADP+  (cytosol)
   Genes: k141_25_21 or k141_36_14

5. 3-HYDROXYBUTYRATE-DEHYDROGENASE-RXN, EC 1.1.1.30
   (R)-3-Hydroxybutanoate + NAD+ ⇌ Acetoacetate + H+ + NADH  (cytosol)
   Genes: k141_23_340

6. R R  butanediol dehydrogenase, EC 1.1.1.4
   R R 2 3 Butanediol + NAD+ ⇌ R Acetoin + H+ + NADH  (cytosol)
   Genes: k141_17_187 or k141_23_340

7. Acetoin dehydrogenase, EC 1.1.1.303
   R Acetoin + NAD+ → Diacetyl + H+ + NADH  (cytosol)
   Genes: k141_23_340

8. ACTD_1
   Diacetyl + NADH + H+ → R Acetoin + NAD+  (cytosol)
   Genes: k141_4_17

9. Acetoin dehydrogenase
   R Acetoin + NADP+ → Diacetyl + H+ + NADPH  (cytosol)
   Genes: k141_23_340

10. SAOR
   Diacetyl + NADH + H+ → S-acetoin + NAD+  (cytosol)
   Genes: k141_4_17

11. Butyrate kinase, EC 2.7.2.7
   ATP + Butyrate (n-C4:0) ⇌ ADP + Butanoyl phosphate  (cytosol)
   Genes: k141_38_65

12. Phosphate butyryltransferase, EC 2.3.1.19
   Butanoyl-CoA + Phosphate ⇌ Butanoyl phosphate + CoA  (cytosol)
   Genes: k141_36_318 or k141_38_64

13. HCO3 equilibration reaction, EC 4.2.1.1
   CO2 + H2O ⇌ H+ + Bicarbonate  (cytosol)
   Genes: k141_62_74 or k141_64_331 (can also be spontaneous)

14. T2ECR
   Crotonoyl-CoA + H+ + NADPH → Butanoyl-CoA + NADP+  (cytosol)
   Genes: k141_17_71

15. BNOCA
   Butanoyl-CoA + H+ + NADPH → Butanal + CoA + NADP+  (cytosol)
   Genes: k141_25_21 or k141_36_14

16. Butyryl-coA reductase (NADH), EC 1.2.1.10, 1.2.1.57, 1.2.1.87
   Butanoyl-CoA + H+ + NADH → Butanal + CoA + NAD+  (cytosol)
   Genes: k141_25_21 or k141_36_14

17. VACOAI_2
   4 H+ + Vinylacetyl-CoA ⇌ Crotonyl-CoA  (cytosol)

Genes: k141_45_79, k141_45_82, k141_23_340, k141_4_17, k141_25_21, k141_36_14, k141_17_187, k141_18_36, k141_22_1, k141_40_57, k141_38_65, k141_62_74, k141_64_331, k141_36_318, k141_38_64, k141_17_71